methylerythritol phosphate pathway I in an organism or community that the file does not name
Subsystem of L_lactis_310 (DriesClose/Validation-PaRMMoSaHN), a genome-scale metabolic model of an organism or community that the file does not name. It holds 3 reactions and 3 genes.

1. Isopentenyl-diphosphate delta3-delta2-isomerase (rxn00830_c0), EC 5.3.3.2
   Isopentenyldiphosphate <-> DMAPP  (cytosol)
   Genes: MAHDIM_02665

2. 1-Deoxy-D-xylulose-5-phosphate pyruvate-lyase (carboxylating) (rxn03909_c0), EC 2.2.1.7, 4.1.3.37
   H+ + Pyruvate + Glyceraldehyde3-phosphate -> CO2 + 1-deoxy-D-xylulose5-phosphate  (cytosol)
   Genes: MAHDIM_08040 or MAHDIM_09425

3. Isopentenyl phosphate isomerase (rxn13773_c0), EC 5.3.3.2
   Isopentenyl phosphate <-> DMAP  (cytosol)
   Genes: MAHDIM_02665

Genes: MAHDIM_02665, MAHDIM_08040, MAHDIM_09425